Tetrahydrobiopterin metabolism in Bacillus thuringiensis BMB171
Subsystem of AGORA2 Bacillus thuringiensis BMB171, a genome-scale metabolic model of Bacillus thuringiensis BMB171, version 2.01. It holds 4 reactions and 4 genes.

1. GTP Cyclohydrolase I (GTPCI), EC 3.5.4.16
   GTP + Water → 7,8-dihydroneopterin 3-triphosphate(4-) + Formate + proton  (cytosol)
   Genes: 714359.3.1445_1.peg

2. Tetrahydrobiopterin-4A-Carbinolamine Dehydratase (THBPT4ACAMDASE)
   4a-hydroxytetrahydrobiopterin → 6,7-dihydrobiopterin + Water  (cytosol)
   Genes: BMB171_RS21735

3. 6, 7-Dihydropteridine Reductase (DHPR), EC 1.5.1.34
   6,7-dihydrobiopterin + proton + Nicotinamide adenine dinucleotide - reduced → Nicotinamide adenine dinucleotide + 5,6,7,8-tetrahydrobiopterin  (cytosol)
   Genes: BMB171_RS15005 or BMB171_RS16435

4. NADPH:6, 7-Dihydropteridine Oxidoreductase Ec:1.5.1.34 (r0398)
   6,7-dihydrobiopterin + proton + Nicotinamide adenine dinucleotide phosphate - reduced → Nicotinamide adenine dinucleotide phosphate + 5,6,7,8-tetrahydrobiopterin  (cytosol)
   Genes: BMB171_RS16435 or BMB171_RS15005

Genes: BMB171_RS15005, BMB171_RS16435, 714359.3.1445_1.peg, BMB171_RS21735